Organism: Rattus norvegicus
Category: Metabolic

Reactions
1. NADH + Dihydroxyacetone phosphate + Hydrogen Ion => NAD + Glycerol 3-phosphate; catalyst: Glycerol-3-phosphate dehydrogenase [NAD(+)], cytoplasmic (Gpd1l)
2. Isotetracosanoyl-CoA + Glycerol 3-phosphate => Coenzyme A + LPA(i-24:0/0:0); catalyst: Glycerol-3-phosphate acyltransferase 2, mitochondrial (Gpat2)
3. Transport: LPA(i-24:0/0:0) [Mitochondrial Outer Membrane] => LPA(i-24:0/0:0) [Endoplasmic Reticulum Membrane]
4. Isotetracosanoyl-CoA + LPA(i-24:0/0:0) => Coenzyme A + PA(i-24:0/i-24:0); catalyst: 1-acylglycerol-3-phosphate O-acyltransferase 1
5. Water + PA(i-24:0/i-24:0) => Phosphate + DG(i-24:0/i-24:0/0:0); catalyst: Lipin 2
6. Isooctadecanoyl-CoA + DG(i-24:0/i-24:0/0:0) => Coenzyme A + TG(i-24:0/i-24:0/i-18:0); catalyst: Diacylglycerol O-acyltransferase (Dgat1)

Linked pathways
Glycolysis via Dihydroxyacetone phosphate

Proteins
Glycerol-3-phosphate dehydrogenase [NAD(+)] (Gpd1l, D3ZAP9); Glycerol-3-phosphate acyltransferase 2, mitochondrial (Gpat2, D3ZI76); 1-acylglycerol-3-phosphate O-acyltransferase 1; Lipin 2; Diacylglycerol O-acyltransferase 1 (Dgat1, Q9ERM3)

Metabolites
Coenzyme A; DG(i-24:0/i-24:0/0:0); Dihydroxyacetone phosphate; Glycerol 3-phosphate; Hydrogen Ion; Isooctadecanoyl-CoA; Isotetracosanoyl-CoA; LPA(i-24:0/0:0); NAD; NADH; PA(i-24:0/i-24:0); Phosphate; TG(i-24:0/i-24:0/i-18:0); Water

Summary
A triglyceride (TG, triacylglycerol, TAG, or triacylglyceride) is an ester derived from glycerol and three fatty acids. Triglycerides are the main constituents of body fat in humans and other animals, as well as vegetable fat. They are also present in the blood to enable the bidirectional transference of adipose fat and blood glucose from the liver, and are a major component of human skin oils (Wikipedia). De novo biosynthesis of triglycerides is also known as the phosphatidic acid pathway, and it is mainly associated with the liver and adipose tissue. All membrane-localized enzymes are coloured dark green in the image. First, dihydroxyacetone phosphate (or glycerone phosphate) from glycolysis is used by the cytosolic enzyme glycerol-3-phosphate dehydrogenase [NAD(+)] to synthesize sn-glycerol 3-phosphate. Second, the mitochondrial outer membrane enzyme glycerol-3-phosphate acyltransferase esterifies an acyl-group to the sn-1 position of sn-glycerol 3-phosphate to form 1-acyl-sn-glycerol 3-phosphate (lysophosphatidic acid or LPA). The next three steps are localized to the endoplasmic reticulum membrane. The enzyme 1-acyl-sn-glycerol-3-phosphate acyltransferase converts LPA into phosphatidic acid (1,2-diacyl-sn-glycerol 3-phosphate) by esterifying an acyl-group to the sn-2 position of the glycerol backbone. Next, magnesium-dependent phosphatidate phosphatase catalyzes the conversion of phosphatidic acid into diacylglycerol. Last, the enzyme diacylglycerol O-acyltransferase synthesizes triacylglycerol from diacylglycerol and a fatty acyl-CoA.

Pathway: De Novo Triacylglycerol Biosynthesis TG(i-24:0/i-24:0/i-18:0) (SMP0108213, PW109255)